A KEGG organism pathway
Organism: Campylobacter coli FB1 (Prokaryotes > Bacteria > Campylobacterota > Campylobacter)
Derived from the reference map by orthology, which does not show that the pathway is active here.

Reactions:
  O-1-Alk-1-enyl-2-acyl-sn-glycero-3-phosphoethanolamine => 1-(1-Alkenyl)-sn-glycero-3-phosphoethanolamine. O-1-Alk-1-enyl-2-acyl-sn-glycero-3-phosphoethanolamine + H2O <=> 1-(1-Alkenyl)-sn-glycero-3-phosphoethanolamine + Carboxylate (R07379, EC 3.1.1.4). Catalysed by phospholipase A1/A2: VC76_06770.
  1-Radyl-2-acyl-sn-glycero-3-phosphocholine => 1-Organyl-2-lyso-sn-glycero-3-phosphocholine. 1-Radyl-2-acyl-sn-glycero-3-phosphocholine + H2O <=> 1-Organyl-2-lyso-sn-glycero-3-phosphocholine + Carboxylate (R07387, EC 3.1.1.4). Catalysed by phospholipase A1/A2: VC76_06770.

This pathway is Ether lipid metabolism - Campylobacter coli FB1.
KEGG pathway ccof00565
Class: Metabolism > Lipid metabolism
